# Metabolic pathways - Tenebrio molitor (yellow mealworm) (part 8 of 8)
KEGG pathway tmol01100
Organism: Tenebrio molitor (yellow mealworm) (Eukaryotes > Animals > Insects > Coleoptera)
The steps and any description are KEGG's general ones. This genome's genes are matched to them by orthology.
Only part of this genome's gene assignments is listed here.

[Further reactions]
Pseudouridine <=> Pseudouridine 5'-phosphate. ATP + Pseudouridine <=> ADP + Pseudouridine 5'-phosphate (R03315, EC 2.7.1.83). Catalysed by pseudouridylate synthase / pseudouridine kinase: 138132331.
Protein lysine <=> Procollagen 5-hydroxy-L-lysine. Protein lysine + 2-Oxoglutarate + Oxygen <=> Procollagen 5-hydroxy-L-lysine + Succinate + CO2 (R03376, EC 1.14.11.4). Catalysed by procollagen-lysine,2-oxoglutarate 5-dioxygenase, invertebrate: Plod (138130834).
Procollagen 5-hydroxy-L-lysine <=> 5-(D-Galactosyloxy)-L-lysine-procollagen. UDP-alpha-D-galactose + Procollagen 5-hydroxy-L-lysine <=> UDP + 5-(D-Galactosyloxy)-L-lysine-procollagen (R03380, EC 2.4.1.50). Catalysed by collagen beta-1,O-galactosyltransferase: 138124893.
L-Hydroxylysine <=> 5-Phosphooxy-L-lysine. GTP + L-Hydroxylysine <=> GDP + 5-Phosphooxy-L-lysine (R03378, EC 2.7.1.81). Catalysed by hydroxylysine kinase: 138124642.
1-(1-Alkenyl)-sn-glycero-3-phosphoethanolamine <=> sn-Glycero-3-phosphoethanolamine. 1-(1-Alkenyl)-sn-glycero-3-phosphoethanolamine + H2O <=> Aldehyde + sn-Glycero-3-phosphoethanolamine (R03415, EC 3.3.2.2). Catalysed by alkenylglycerophosphocholine hydrolase: 138134145.
1D-myo-Inositol 3,4,5,6-tetrakisphosphate <=> 1D-myo-Inositol 1,3,4,5,6-pentakisphosphate. ATP + 1D-myo-Inositol 3,4,5,6-tetrakisphosphate <=> ADP + 1D-myo-Inositol 1,3,4,5,6-pentakisphosphate (R03479, EC 2.7.1.134). Catalysed by inositol-1,3,4-trisphosphate 5/6-kinase / inositol-tetrakisphosphate 1-kinase: 138132789.
Vitamin K1 epoxide <=> Phylloquinol. Gla protein + Vitamin K1 epoxide + H2O <=> Gla protein precursor + Phylloquinol + CO2 + Oxygen (R05144, EC 4.1.1.90). Catalysed by vitamin K-dependent gamma-carboxylase: GC (138130968).
Carbamate <=> Carbamoyl phosphate. ATP + Carbamate <=> ADP + Carbamoyl phosphate (R01395, EC 6.3.5.5). Catalysed by carbamoyl-phosphate synthase / aspartate carbamoyltransferase / dihydroorotase: rudimentary.
Hydrogen selenide <=> Selenophosphoric acid. ATP + Hydrogen selenide + H2O <=> AMP + Selenophosphoric acid + Orthophosphate (R03595, EC 2.7.9.3). Catalysed by selenide, water dikinase: Sps1 (138123436).
Linoleate <=> Phosphatidylcholine. Phosphatidylcholine + H2O <=> 1-Acyl-sn-glycero-3-phosphocholine + Linoleate (R07064, EC 3.1.1.4). Catalysed by secretory phospholipase A2: 138130351, sPLA2A; phospholipase B1, membrane-associated: 138136015; calcium-independent phospholipase A2: iPLA2-VIA.
Glutaminyl-tRNA <=> L-Glutamine. ATP + L-Glutamine + tRNA(Gln) <=> AMP + Diphosphate + Glutaminyl-tRNA (R03652, EC 6.1.1.18). Catalysed by glutaminyl-tRNA synthetase: GlnRS (138141353).
L-Dopachrome <=> 5,6-Dihydroxyindole-2-carboxylate (R03673, EC 5.3.3.12). Catalysed by dopachrome tautomerase: Y-f (138138311).
5,6-Dihydroxyindole <=> Indole-5,6-quinone. 2 5,6-Dihydroxyindole + Oxygen <=> 2 Indole-5,6-quinone + 2 H2O (R04884, EC 1.14.18.1). Catalysed by tyrosinase: PPO2.
2-Dehydro-3-deoxy-L-fuconate <=> L-Fuconate. L-Fuconate <=> 2-Dehydro-3-deoxy-L-fuconate + H2O (R03688, EC 4.2.1.68). Catalysed by L-fuconate dehydratase: 138126167.
Aminoacetone <=> Methylglyoxal. Aminoacetone + H2O + Oxygen <=> Methylglyoxal + Ammonia + Hydrogen peroxide (R02529, EC 1.4.3.4). Catalysed by monoamine oxidase: shps.
Tryparedoxin <=> Tryparedoxin disulfide. 2'-Deoxyribonucleoside diphosphate + Tryparedoxin disulfide + H2O <=> Ribonucleoside diphosphate + Tryparedoxin (R08363, EC 1.17.4.1). Catalysed by ribonucleoside-diphosphate reductase subunit M2: RnrS.
Protein lysine <=> Protein N6-methyl-L-lysine. Protein lysine + S-Adenosyl-L-methionine <=> Protein N6-methyl-L-lysine + S-Adenosyl-L-homocysteine (R03875, EC 2.1.1.354, 2.1.1.355, 2.1.1.356, 2.1.1.357, 2.1.1.359, 2.1.1.360, 2.1.1.361, 2.1.1.367, 2.1.1.60). Catalysed by [histone H3]-lysine9 N-methyltransferase (ecotropic virus integration site 1 protein): 138138315; [histone H3]-lysine4 N-trimethyltransferase ASH1L: ash1 (138135726); [histone H3]-lysine4 N-trimethyltransferase MLL1: trx (138139813); [histone H3]-lysine4 N-trimethyltransferase MLL3: 138135237; [histone H3]-lysine4 N-trimethyltransferase MLL5: upSET (138126551); [histone H3]-lysine9 N-trimethyltransferase SUV39H: 138135123; [histone H3]-lysine9 N-trimethyltransferase EHMT: G9a (138136918); [histone H3]-lysine4 N-trimethyltransferase SETD1: Set1 (138129505); [histone H3]-lysine36 N-trimethyltransferase: Set2 (138130136); [histone H3]-lysine36 N-dimethyltransferase NSD2: NSD (138127140); [histone H3]-lysine4/36 N-trimethyltransferase SMYD: Smyd3 (138135488); [histone H3]-lysine79 N-trimethyltransferase: gpp (138140023); [histone H4]-lysine20 N-methyltransferase SETD8: Set8 (138129976); [histone H3]-lysine27 N-trimethyltransferase EZH2: E(z) (138122321); [histone H3]-lysine36 N-dimethyltransferase SETMAR: 138139347; calmodulin-lysine N-methyltransferase: 138127275.
Protein N6-methyl-L-lysine <=> Protein N6,N6-dimethyl-L-lysine. S-Adenosyl-L-methionine + Protein N6-methyl-L-lysine <=> S-Adenosyl-L-homocysteine + Protein N6,N6-dimethyl-L-lysine (R04866, EC 2.1.1.354, 2.1.1.355, 2.1.1.356, 2.1.1.357, 2.1.1.359, 2.1.1.360, 2.1.1.362, 2.1.1.60). Catalysed by [histone H3]-lysine4 N-trimethyltransferase ASH1L: ash1; [histone H3]-lysine4 N-trimethyltransferase MLL1: trx; [histone H3]-lysine4 N-trimethyltransferase MLL3: 138135237; [histone H3]-lysine4 N-trimethyltransferase MLL5: upSET; [histone H3]-lysine9 N-trimethyltransferase SUV39H: 138135123; [histone H3]-lysine9 N-trimethyltransferase EHMT: G9a; [histone H3]-lysine4 N-trimethyltransferase SETD1: Set1; [histone H3]-lysine36 N-trimethyltransferase: Set2; [histone H3]-lysine36 N-dimethyltransferase NSD2: NSD; [histone H3]-lysine4/36 N-trimethyltransferase SMYD: Smyd3; [histone H3]-lysine79 N-trimethyltransferase: gpp; [histone H4]-N-methyl-L-lysine20 N-methyltransferase: Hmt4-20 (138132862); [histone H3]-lysine27 N-trimethyltransferase EZH2: E(z); [histone H3]-lysine36 N-dimethyltransferase SETMAR: 138139347; calmodulin-lysine N-methyltransferase: 138127275.
Protein N6,N6-dimethyl-L-lysine <=> Protein N6,N6,N6-trimethyl-L-lysine. S-Adenosyl-L-methionine + Protein N6,N6-dimethyl-L-lysine <=> S-Adenosyl-L-homocysteine + Protein N6,N6,N6-trimethyl-L-lysine (R04867, EC 2.1.1.354, 2.1.1.355, 2.1.1.356, 2.1.1.359, 2.1.1.360, 2.1.1.366, 2.1.1.60). Catalysed by [histone H3]-lysine4 N-trimethyltransferase ASH1L: ash1; [histone H3]-lysine4 N-trimethyltransferase MLL1: trx; [histone H3]-lysine4 N-trimethyltransferase MLL3: 138135237; [histone H3]-lysine4 N-trimethyltransferase MLL5: upSET; [histone H3]-lysine9 N-trimethyltransferase SUV39H: 138135123; [histone H3]-lysine9 N-trimethyltransferase EHMT: G9a; [histone H3]-N6,N6-dimethyl-lysine9 N-methyltransferase: 138127901; [histone H3]-lysine4 N-trimethyltransferase SETD1: Set1; [histone H3]-lysine36 N-trimethyltransferase: Set2; [histone H3]-lysine36 N-dimethyltransferase NSD2: NSD; [histone H3]-lysine4/36 N-trimethyltransferase SMYD: Smyd3; [histone H3]-lysine79 N-trimethyltransferase: gpp; [histone H3]-lysine27 N-trimethyltransferase EZH2: E(z); calmodulin-lysine N-methyltransferase: 138127275.
Glutaminyl-tRNA <=> L-Glutamyl-tRNA(Gln). Glutaminyl-tRNA + L-Glutamate + Orthophosphate + ADP <=> L-Glutamyl-tRNA(Gln) + L-Glutamine + ATP + H2O (R03905, EC 6.3.5.7). Catalysed by aspartyl-tRNA(Asn)/glutamyl-tRNA(Gln) amidotransferase subunit A: GatA (138131863); aspartyl-tRNA(Asn)/glutamyl-tRNA(Gln) amidotransferase subunit B: GatB (138139694); aspartyl-tRNA(Asn)/glutamyl-tRNA(Gln) amidotransferase subunit C: GatC (138139157).
3-Hydroxyisovaleryl-CoA <=> 3-Methylcrotonyl-CoA. 3-Hydroxyisovaleryl-CoA <=> 3-Methylcrotonyl-CoA + H2O (R04137, EC 4.2.1.17). Catalysed by enoyl-CoA hydratase: Echs1; enoyl-CoA hydratase / long-chain 3-hydroxyacyl-CoA dehydrogenase: Mtpalpha.
Globoside <=> alpha-D-Galactosyl-(1->4)-beta-D-galactosyl-(1->4)-beta-D-glucosyl-(1<->1)-ceramide. alpha-D-Galactosyl-(1->4)-beta-D-galactosyl-(1->4)-beta-D-glucosyl-(1<->1)-ceramide + N-Acetyl-D-galactosamine <=> Globoside + H2O (R04184, EC 3.2.1.52). Catalysed by hexosaminidase: Hexo2, 138123154, 138123155, 138123156, 138123157, 138123159, 138123160, 138123161, 138123162, Hexo1, 138124962.
(2S,3S)-3-Hydroxy-2-methylbutanoyl-CoA <=> 2-Methylacetoacetyl-CoA. (2S,3S)-3-Hydroxy-2-methylbutanoyl-CoA + NAD+ <=> 2-Methylacetoacetyl-CoA + NADH + H+ (R04203, EC 1.1.1.178, 1.1.1.35). Catalysed by 3-hydroxyacyl-CoA dehydrogenase: 138139354; 3-hydroxyacyl-CoA dehydrogenase / 3-hydroxy-2-methylbutyryl-CoA dehydrogenase: scu (138138610).
(2S,3S)-3-Hydroxy-2-methylbutanoyl-CoA <=> 2-Methylbut-2-enoyl-CoA. (2S,3S)-3-Hydroxy-2-methylbutanoyl-CoA <=> 2-Methylbut-2-enoyl-CoA + H2O (R04204, EC 4.2.1.17). Catalysed by enoyl-CoA hydratase: Echs1; enoyl-CoA hydratase / long-chain 3-hydroxyacyl-CoA dehydrogenase: Mtpalpha.
2-Methylbut-2-enoyl-CoA <=> (S)-2-Methylbutanoyl-CoA. (S)-2-Methylbutanoyl-CoA + Acceptor <=> 2-Methylbut-2-enoyl-CoA + Reduced acceptor (R03172, EC 1.3.8.1). Catalysed by butyryl-CoA dehydrogenase: Arc42, 138138379.
2-Aminoethylphosphonate <=> CMP-2-aminoethylphosphonate. CTP + 2-Aminoethylphosphonate <=> Diphosphate + CMP-2-aminoethylphosphonate (R04247, EC 2.7.7.14). Catalysed by ethanolamine-phosphate cytidylyltransferase: Pect.
CMP-2-aminoethylphosphonate <=> Diacylglyceryl-2-aminoethylphosphonate. CMP-2-aminoethylphosphonate + 1,2-Diacyl-sn-glycerol <=> CMP + Diacylglyceryl-2-aminoethylphosphonate (R04920, EC 2.7.8.1). Catalysed by ethanolaminephosphotransferase: 138124974, bbc.
O-1-Alk-1-enyl-2-acyl-sn-glycero-3-phosphoethanolamine <=> 1-Alkyl-2-acylglycerophosphoethanolamine. 1-Alkyl-2-acylglycerophosphoethanolamine + 2 Ferrocytochrome b5 + Oxygen + 2 H+ <=> O-1-Alk-1-enyl-2-acyl-sn-glycero-3-phosphoethanolamine + 2 Ferricytochrome b5 + 2 H2O (R04571, EC 1.14.19.77). Catalysed by plasmanylethanolamine desaturase: Kua (138131230).
O-1-Alk-1-enyl-2-acyl-sn-glycero-3-phosphoethanolamine <=> 1-Alkenyl-2-acylglycerol. O-1-Alk-1-enyl-2-acyl-sn-glycero-3-phosphoethanolamine + CMP <=> 1-Alkenyl-2-acylglycerol + CDP-ethanolamine (R07384, EC 2.7.8.1). Catalysed by ethanolaminephosphotransferase: 138124974, bbc.
O-1-Alk-1-enyl-2-acyl-sn-glycero-3-phosphoethanolamine <=> 2-Acyl-1-(1-alkenyl)-sn-glycero-3-phosphate. O-1-Alk-1-enyl-2-acyl-sn-glycero-3-phosphoethanolamine + H2O <=> 2-Acyl-1-(1-alkenyl)-sn-glycero-3-phosphate + Ethanolamine (R07385, EC 3.1.4.4). Catalysed by phospholipase D1/2: Pld; phospholipase D3/4: 138136246.
Phosphatidylinositol-3,4,5-trisphosphate <=> 1-Phosphatidyl-D-myo-inositol 4,5-bisphosphate. Phosphatidylinositol-3,4,5-trisphosphate + H2O <=> 1-Phosphatidyl-D-myo-inositol 4,5-bisphosphate + Orthophosphate (R04513, EC 3.1.3.67). Catalysed by phosphatidylinositol-3,4,5-trisphosphate 3-phosphatase and dual-specificity protein phosphatase PTEN: Pten.
Phosphatidylinositol-3,4,5-trisphosphate <=> 1-Phosphatidyl-D-myo-inositol 4,5-bisphosphate. ATP + 1-Phosphatidyl-D-myo-inositol 4,5-bisphosphate <=> ADP + Phosphatidylinositol-3,4,5-trisphosphate (R04545, EC 2.7.1.153). Catalysed by phosphatidylinositol-4,5-bisphosphate 3-kinase catalytic subunit alpha/beta/delta: Pi3K92E (138127417).
N-Acetyl-D-galactosaminyl-(N-acetylneuraminyl)-D-galactosyl-D-glucosylceramide <=> GM3. N-Acetyl-D-galactosaminyl-(N-acetylneuraminyl)-D-galactosyl-D-glucosylceramide + H2O <=> GM3 + N-Acetyl-D-galactosamine (R04586, EC 3.2.1.52). Catalysed by hexosaminidase: Hexo2, 138123154, 138123155, 138123156, 138123157, 138123159, 138123160, 138123161, 138123162, Hexo1, 138124962.
5-Hydroxyindoleacetaldehyde <=> 5-Hydroxyindoleacetate. 5-Hydroxyindoleacetaldehyde + NAD+ + H2O <=> 5-Hydroxyindoleacetate + H+ + NADH (R04903, EC 1.2.1.3). Catalysed by aldehyde dehydrogenase (NAD+): 138137522, 138138888; aldehyde dehydrogenase family 7 member A1: Aldh7A1.
5-Hydroxykynurenamine <=> 4,6-Dihydroxyquinoline. 5-Hydroxykynurenamine + H2O + Oxygen <=> 4,6-Dihydroxyquinoline + Ammonia + Hydrogen peroxide + H2O (R04908, EC 1.4.3.4). Catalysed by monoamine oxidase: shps.
Se-Methyl-L-selenocysteine <=> Methaneselenol. Se-Methyl-L-selenocysteine + H2O <=> Pyruvate + Ammonia + Methaneselenol (R09366, EC 4.4.1.13). Catalysed by kynurenine---oxoglutarate transaminase / cysteine-S-conjugate beta-lyase / glutamine---phenylpyruvate transaminase: 138136226, 138137408, 138137409, 138137410.
L-Selenocystathionine <=> Selenohomocysteine. L-Selenocystathionine + H2O <=> Selenohomocysteine + Ammonia + Pyruvate (R04941, EC 4.4.1.13). Catalysed by kynurenine---oxoglutarate transaminase / cysteine-S-conjugate beta-lyase / glutamine---phenylpyruvate transaminase: 138136226, 138137408, 138137409, 138137410.
L-Selenomethionine <=> Selenomethionyl-tRNA(Met). ATP + L-Selenomethionine + tRNA(Met) <=> AMP + Diphosphate + Selenomethionyl-tRNA(Met) (R04773, EC 6.1.1.10). Catalysed by methionyl-tRNA synthetase: MetRS (138122596), MetRS-m (138126165).
D-Urobilinogen <=> Bilirubin beta-diglucuronide. Bilirubin beta-diglucuronide + 2 H2O + 3 Reduced acceptor <=> D-Urobilinogen + 2 D-Glucuronate + 3 Acceptor (R04979, EC 3.2.1.31). Catalysed by beta-glucuronidase: 138138118, 138138119, 138138192.
GA2 <=> Lactosylceramide. GA2 + H2O <=> Lactosylceramide + N-Acetyl-D-galactosamine (R03492, EC 3.2.1.52). Catalysed by hexosaminidase: Hexo2, 138123154, 138123155, 138123156, 138123157, 138123159, 138123160, 138123161, 138123162, Hexo1, 138124962.
trans-3-Chloroacrylic acid <=> trans-3-Chloroallyl aldehyde. trans-3-Chloroallyl aldehyde + H2O <=> trans-3-Chloroacrylic acid + 2 H+ (R05237, EC 1.2.1.3). Catalysed by aldehyde dehydrogenase (NAD+): 138137522, 138138888.
trans-3-Chloroallyl aldehyde <=> trans-3-Chloro-2-propene-1-ol. trans-3-Chloro-2-propene-1-ol + NAD+ <=> trans-3-Chloroallyl aldehyde + NADH + H+ (R05233, EC 1.1.1.1). Catalysed by S-(hydroxymethyl)glutathione dehydrogenase / alcohol dehydrogenase: Fdh.
cis-3-Chloroacrylic acid <=> cis-3-Chloroallyl aldehyde. cis-3-Chloroallyl aldehyde + H2O <=> cis-3-Chloroacrylic acid + 2 H+ (R05238, EC 1.2.1.3). Catalysed by aldehyde dehydrogenase (NAD+): 138137522, 138138888.
cis-3-Chloroallyl aldehyde <=> cis-3-Chloro-2-propene-1-ol. cis-3-Chloro-2-propene-1-ol + NAD+ <=> cis-3-Chloroallyl aldehyde + NADH + H+ (R05234, EC 1.1.1.1). Catalysed by S-(hydroxymethyl)glutathione dehydrogenase / alcohol dehydrogenase: Fdh.
Chloroacetic acid <=> Chloroacetaldehyde. Chloroacetaldehyde + NAD+ + H2O <=> Chloroacetic acid + NADH + H+ (R05286, EC 1.2.1.3). Catalysed by aldehyde dehydrogenase (NAD+): 138137522, 138138888.
Reduced riboflavin <=> Riboflavin. Reduced riboflavin + NADP+ <=> Riboflavin + NADPH + H+ (R05707, EC 1.5.1.30). Catalysed by biliverdin reductase / flavin reductase: 138123682.
1-Phosphatidyl-1D-myo-inositol 3,5-bisphosphate <=> 1-Phosphatidyl-1D-myo-inositol 3-phosphate. ATP + 1-Phosphatidyl-1D-myo-inositol 3-phosphate <=> ADP + 1-Phosphatidyl-1D-myo-inositol 3,5-bisphosphate (R05802, EC 2.7.1.150). Catalysed by 1-phosphatidylinositol-3-phosphate 5-kinase: fab1 (138139411).
Forssman antigen <=> Globoside. H2O + Forssman antigen <=> N-Acetyl-D-galactosamine + Globoside (R05966, EC 3.2.1.49). Catalysed by alpha-N-acetylgalactosaminidase: 138133381.
Globo-H <=> Galactosylgloboside. GDP-L-fucose + Galactosylgloboside <=> GDP + Globo-H (R05968, EC 2.4.1.69). Catalysed by galactoside 2-L-fucosyltransferase 1/2: 138135141.
L-Allothreonine <=> Glycine. L-Allothreonine <=> Glycine + Acetaldehyde (R06171, EC 4.1.2.48). Catalysed by threonine aldolase: 138138640.
Gal-TypeIIA glycolipid <=> Type IIIH glycolipid. GDP-L-fucose + Gal-TypeIIA glycolipid <=> GDP + Type IIIH glycolipid (R06031, EC 2.4.1.69). Catalysed by galactoside 2-L-fucosyltransferase 1/2: 138135141.
1-(1-Alkenyl)-sn-glycero-3-phosphoethanolamine <=> O-1-Alk-1-enyl-2-acyl-sn-glycero-3-phosphoethanolamine. O-1-Alk-1-enyl-2-acyl-sn-glycero-3-phosphoethanolamine + H2O <=> 1-(1-Alkenyl)-sn-glycero-3-phosphoethanolamine + Carboxylate (R07379, EC 3.1.1.4). Catalysed by secretory phospholipase A2: 138130351, sPLA2A; phospholipase B1, membrane-associated: 138136015; calcium-independent phospholipase A2: iPLA2-VIA.
9-cis-Retinol <=> 9-cis-Retinal. 9-cis-Retinol + NADP+ <=> 9-cis-Retinal + NADPH + H+ (R08383, EC 1.1.1.-). Catalysed by dehydrogenase/reductase SDR family member 4: 138134612.
N-Acetyl-D-galactosamine <=> N-Acetyl-alpha-D-galactosamine 1-phosphate. N-Acetyl-D-galactosamine + ATP <=> N-Acetyl-alpha-D-galactosamine 1-phosphate + ADP (R08967, EC 2.7.1.157). Catalysed by N-acetylgalactosamine kinase: Galk (138126339).
FADH2 <=> FAD. FAD + NADPH + H+ <=> FADH2 + NADP+ (R09520, EC 1.5.1.30). Catalysed by biliverdin reductase / flavin reductase: 138123682.
Phosphatidylinositol-3,4,5-trisphosphate <=> 1-Phosphatidyl-1D-myo-inositol 3,4-bisphosphate. Phosphatidylinositol-3,4,5-trisphosphate + H2O <=> 1-Phosphatidyl-1D-myo-inositol 3,4-bisphosphate + Orthophosphate (R09827, EC 3.1.3.36). Catalysed by inositol polyphosphate 5-phosphatase INPP5B/F: Ocrl; inositol polyphosphate 5-phosphatase INPP5E: INPP5E; synaptojanin: Synj.
Leukotriene C4 <=> Leukotriene D4. Leukotriene C4 + H2O <=> Leukotriene D4 + L-Glutamate (R09875, EC 3.4.19.14). Catalysed by gamma-glutamyltranspeptidase / glutathione hydrolase / leukotriene-C4 hydrolase: 138138371, 138138591, 138138783.
1D-chiro-Inositol <=> 1-Keto-D-chiro-inositol. 1D-chiro-Inositol + NAD+ <=> 1-Keto-D-chiro-inositol + NADH + H+ (R09951, EC 1.1.1.369). Catalysed by myo-inositol 2-dehydrogenase / D-chiro-inositol 1-dehydrogenase: 138132713.
2,3-Epoxymenaquinone <=> Menaquinol. 2,3-Epoxymenaquinone + Gla protein + H2O <=> Menaquinol + Gla protein precursor + CO2 + Oxygen (R09991, EC 4.1.1.90). Catalysed by vitamin K-dependent gamma-carboxylase: GC.
Very-long-chain (3R)-3-hydroxyacyl-CoA <=> Very-long-chain 3-oxoacyl-CoA. Very-long-chain (3R)-3-hydroxyacyl-CoA + NADP+ <=> Very-long-chain 3-oxoacyl-CoA + NADPH + H+ (R10826, EC 1.1.1.330). Catalysed by 17beta-estradiol 17-dehydrogenase / very-long-chain 3-oxoacyl-CoA reductase: spidey.
Very-long-chain (3R)-3-hydroxyacyl-CoA <=> Very-long-chain trans-2,3-dehydroacyl-CoA. Very-long-chain (3R)-3-hydroxyacyl-CoA <=> Very-long-chain trans-2,3-dehydroacyl-CoA + H2O (R10827, EC 4.2.1.134). Catalysed by very-long-chain (3R)-3-hydroxyacyl-CoA dehydratase: Hacd1 (138131438), Hacd2 (138137451).
1-Phosphatidyl-1D-myo-inositol 3,5-bisphosphate <=> 1-Phosphatidyl-1D-myo-inositol 5-phosphate. 1-Phosphatidyl-1D-myo-inositol 3,5-bisphosphate + H2O <=> 1-Phosphatidyl-1D-myo-inositol 5-phosphate + Orthophosphate (R10928, EC 3.1.3.95). Catalysed by myotubularin-related protein 1/2: mtm (138135928); myotubularin-related protein 3/4: 138129080; myotubularin-related protein 6/7/8: Mtmr6 (138133641); myotubularin-related protein 14: EDTP (138140340).
1-Phosphatidyl-1D-myo-inositol 5-phosphate <=> 1-Phosphatidyl-D-myo-inositol 4,5-bisphosphate. ATP + 1-Phosphatidyl-1D-myo-inositol 5-phosphate <=> ADP + 1-Phosphatidyl-D-myo-inositol 4,5-bisphosphate (R05803, EC 2.7.1.149). Catalysed by 1-phosphatidylinositol-5-phosphate 4-kinase: PIP4K (138127954).
(S)-2-Aminobutanoate <=> 2-Oxobutanoate. (S)-2-Aminobutanoate + 2-Oxoglutarate <=> 2-Oxobutanoate + L-Glutamate (R10991, EC 2.6.1.42). Catalysed by branched-chain amino acid aminotransferase: Bcat.
(S)-2-Aminobutanoate <=> 2-Oxobutanoate. L-Alanine + 2-Oxobutanoate <=> Pyruvate + (S)-2-Aminobutanoate (R10992, EC 2.6.1.44). Catalysed by alanine-glyoxylate transaminase / (R)-3-amino-2-methylpropionate-pyruvate transaminase: 138122195.
(S)-2-Aminobutanoate <=> gamma-L-Glutamyl-L-2-aminobutyrate. ATP + L-Glutamate + (S)-2-Aminobutanoate <=> ADP + Orthophosphate + gamma-L-Glutamyl-L-2-aminobutyrate (R10993, EC 6.3.2.2). Catalysed by glutamate---cysteine ligase catalytic subunit: Gclc; glutamate---cysteine ligase regulatory subunit: Gclm.
gamma-L-Glutamyl-L-2-aminobutyrate <=> Ophthalmate. ATP + gamma-L-Glutamyl-L-2-aminobutyrate + Glycine <=> ADP + Orthophosphate + Ophthalmate (R10994, EC 6.3.2.3). Catalysed by glutathione synthase: 138122558.
1-Phosphatidyl-1D-myo-inositol 3,5-bisphosphate <=> 1-Phosphatidyl-1D-myo-inositol 3-phosphate. 1-Phosphatidyl-1D-myo-inositol 3,5-bisphosphate + H2O <=> 1-Phosphatidyl-1D-myo-inositol 3-phosphate + Orthophosphate (R12124, EC 3.1.3.-). Catalysed by phosphatidylinositol 3,5-bisphosphate 5-phosphatase: FIG4 (138133456).
Dolichol <=> Dolichyl phosphate. CTP + Dolichol <=> CDP + Dolichyl phosphate (R01018, EC 2.7.1.108). Catalysed by dolichol kinase: Dolk (138134521).
C22972 <=> C22966 + Hexadecanoic acid. C22972 + H2O <=> C22966 + Hexadecanoic acid (R12687, EC 3.-.-.-). Catalysed by GPI inositol-deacylase: PGAP1.
C22966 <=> C22967. C22966 + H2O <=> C22967 + Unsaturated fatty acid (R13395, EC 3.1.1.-). Catalysed by post-GPI attachment to proteins factor 3: PGAP3.
Acyl-[acyl-carrier protein] + Malonyl-[acyl-carrier protein] <=> 3-Oxoacyl-[acyl-carrier protein] + CO2 + Acyl-carrier protein (R02768, EC 2.3.1.179). Catalysed by 3-oxoacyl-[acyl-carrier-protein] synthase II: 138127374.

[Other genes on the map]
138141357: cytochrome b-c1 complex subunit Rieske, mitochondrial-like [K00411; EC 7.1.1.8]
Cyt-c1 (138130573): ubiquinol-cytochrome c reductase cytochrome c1 subunit [K00413]
UQCR-C2 (138132421): ubiquinol-cytochrome c reductase core subunit 2 [K00415]
UQCR-11 (138129523): ubiquinol-cytochrome c reductase subunit 6 [K00416]
UQCR-Q (138134268): ubiquinol-cytochrome c reductase subunit 8 [K00418]
ox (138129937): ubiquinol-cytochrome c reductase subunit 9 [K00419]
Hsepi (138125538): heparosan-N-sulfate-glucuronate 5-epimerase [K01793; EC 5.1.3.17]
138140760: LOW QUALITY PROTEIN: ATP synthase subunit a-like [K02126]
138140761: LOW QUALITY PROTEIN: ATP synthase subunit a-like [K02126]
138122707: F-type H+-transporting ATPase subunit b [K02127]
ATPsynC (138136417): F-type H+-transporting ATPase subunit c [K02128]
ATPsynE (138135781): F-type H+-transporting ATPase subunit e [K02129]
ATPsynF (138139468): F-type H+-transporting ATPase subunit f [K02130]
ATPsynCF6 (138124967): F-type H+-transporting ATPase subunit 6 [K02131]
blw (138123113): F-type H+-transporting ATPase subunit alpha [K02132]
ATPsynbeta (138129606): F-type H+-transporting ATPase subunit beta [K02133; EC 7.1.2.2]
ATPsyndelta (138131031): F-type H+-transporting ATPase subunit delta [K02134]
sun (138139505): F-type H+-transporting ATPase subunit epsilon [K02135]
ATPsyngamma (138123414): F-type H+-transporting ATPase subunit gamma [K02136]
ATPsynO (138135133): F-type H+-transporting ATPase subunit O [K02137]
138138508: F-type H+-transporting ATPase subunit d [K02138]
ATPsynG (138134193): F-type H+-transporting ATPase subunit g [K02140]
VhaSFD (138139132): V-type H+-transporting ATPase subunit H [K02144]
138133598: V-type H+-transporting ATPase subunit A [K02145; EC 7.1.2.2]
VhaAC39-1 (138132316): V-type H+-transporting ATPase subunit d [K02146]
Vha55 (138126812): V-type H+-transporting ATPase subunit B [K02147]
Vha44 (138123663): V-type H+-transporting ATPase subunit C [K02148]
Vha26 (138141235): V-type H+-transporting ATPase subunit E [K02150]
Vha14-1 (138135167): V-type H+-transporting ATPase subunit F [K02151]
Vha13 (138123741): V-type H+-transporting ATPase subunit G [K02152]
138124532: V-type H+-transporting ATPase subunit G [K02152]
138134659: V-type H+-transporting ATPase subunit e [K02153]
138135854: V-type proton ATPase 116 kDa subunit a 1-like [K02154]
Vha16-1 (138137382): V-type H+-transporting ATPase 16kDa proteolipid subunit [K02155]
Cox11 (138140438): cytochrome c oxidase assembly protein subunit 11 [K02258]
Cox4 (138124360): cytochrome c oxidase subunit 4 [K02263]
COX5A (138140431): cytochrome c oxidase subunit 5a [K02264]
138124061: cytochrome c oxidase subunit 5b [K02265]
levy (138138387): cytochrome c oxidase subunit 6a [K02266]
Cox7c (138124533): cytochrome c oxidase subunit 7c [K02272]
sfl (138131117): heparan sulfate N-deacetylase/N-sulfotransferase NDST2 [K02577; EC 3.5.1.-, 2.8.2.8]
138139057: MFS transporter, PAT family, solute carrier family 33 (acetyl-CoA transportor), member 1 [K03372; EC 2.3.1.-]
Atp6v0b (138140189): V-type H+-transporting ATPase 21kDa proteolipid subunit [K03661]
138125751: V-type H+-transporting ATPase S1 subunit [K03662]
VhaAC45 (138139689): V-type H+-transporting ATPase S1 subunit [K03662]
ND-18 (138123176): NADH dehydrogenase (ubiquinone) Fe-S protein 4 [K03937]
ND-15 (138124571): NADH dehydrogenase (ubiquinone) Fe-S protein 5 [K03938]
ND-13A (138130870): NADH dehydrogenase (ubiquinone) Fe-S protein 6 [K03939]
ND-MWFE (138126351): NADH dehydrogenase (ubiquinone) 1 alpha subcomplex subunit 1 [K03945]
ND-B8 (138132329): NADH dehydrogenase (ubiquinone) 1 alpha subcomplex subunit 2 [K03946]
ND-MLRQ (138130689): NADH dehydrogenase (ubiquinone) 1 alpha subcomplex subunit 4 [K03948]
ND-13B (138126557): NADH dehydrogenase (ubiquinone) 1 alpha subcomplex subunit 5 [K03949]
ND-B14 (138125245): NADH dehydrogenase (ubiquinone) 1 alpha subcomplex subunit 6 [K03950]
138130919: NADH dehydrogenase (ubiquinone) 1 alpha subcomplex subunit 7 [K03951]
ND-19 (138123298): NADH dehydrogenase (ubiquinone) 1 alpha subcomplex subunit 8 [K03952]
ND-39 (138134272): NADH dehydrogenase (ubiquinone) 1 alpha subcomplex subunit 9 [K03953]
ND-42 (138133998): NADH dehydrogenase (ubiquinone) 1 alpha subcomplex subunit 10 [K03954]
ND-ACP (138137834): NADH dehydrogenase (ubiquinone) 1 alpha/beta subcomplex 1, acyl-carrier protein [K03955]
ND-B14.7 (138124116): NADH dehydrogenase (ubiquinone) 1 alpha subcomplex subunit 11 [K03956]
ND-MNLL (138128638): NADH dehydrogenase (ubiquinone) 1 beta subcomplex subunit 1 [K03957]
ND-B12 (138125114): NADH dehydrogenase (ubiquinone) 1 beta subcomplex subunit 3 [K03959]
ND-B15 (138136849): NADH dehydrogenase (ubiquinone) 1 beta subcomplex subunit 4 [K03960]
ND-SGDH (138137205): NADH dehydrogenase (ubiquinone) 1 beta subcomplex subunit 5 [K03961]
ND-B17 (138125477): NADH dehydrogenase (ubiquinone) 1 beta subcomplex subunit 6 [K03962]
ND-B18 (138125452): NADH dehydrogenase (ubiquinone) 1 beta subcomplex subunit 7 [K03963]
ND-ASHI (138137573): NADH dehydrogenase (ubiquinone) 1 beta subcomplex subunit 8 [K03964]
ND-B22 (138123918): NADH dehydrogenase (ubiquinone) 1 beta subcomplex subunit 9 [K03965]
ND-PDSW (138138473): NADH dehydrogenase (ubiquinone) 1 beta subcomplex subunit 10 [K03966]
ND-B14.5B (138132416): NADH dehydrogenase (ubiquinone) 1 subunit C2 [K03968]
GAA1 (138122577): GPI-anchor transamidase subunit GAA1 [K05289]
PIG-K (138124672): GPI-anchor transamidase subunit K [K05290]
PIG-S (138131276): GPI-anchor transamidase subunit S [K05291]
PIG-T (138131524): GPI-anchor transamidase subunit T [K05292]
PIG-U (138123798): GPI-anchor transamidase subunit U [K05293]
138138960: cytochrome c [K08738]
NP15.6 (138126578): NADH dehydrogenase (ubiquinone) 1 beta subcomplex subunit 11 [K11351]
ND-B16.6 (138134897): NADH dehydrogenase (ubiquinone) 1 alpha subcomplex subunit 13 [K11353]
138129588: cytochrome P450 307a1-like [K14939]
Pfrx (138125296): 6-phosphofructo-2-kinase / fructose-2,6-biphosphatase 2 [K19029; EC 2.7.1.105, 3.1.3.46]

[Modules complete in this genome]
Serine biosynthesis, glycerate-3P => serine (M00020)
C10-C20 isoprenoid biosynthesis, non-plant eukaryotes (M00367)
Methionine degradation (M00035)
Pyrimidine degradation, uracil => beta-alanine, thymine => 3-aminoisobutanoate (M00046)
De novo purine biosynthesis, PRPP + glutamine => IMP (M00048)
Adenine ribonucleotide biosynthesis, IMP => ADP,ATP (M00049)
Guanine ribonucleotide biosynthesis, IMP => GDP,GTP (M00050)
Pyrimidine ribonucleotide biosynthesis, UMP => UDP/UTP,CDP/CTP (M00052)
Inositol phosphate metabolism, PI=> PIP2 => Ins(1,4,5)P3 => Ins(1,3,4,5)P4 (M00130)
Inositol phosphate metabolism, Ins(1,3,4)P3 => phytate (M00132)
Polyamine biosynthesis, arginine => ornithine => putrescine (M00134)
Lysine degradation, lysine => saccharopine => acetoacetyl-CoA (M00032)
Leucine degradation, leucine => acetoacetate + acetyl-CoA (M00036)
beta-Oxidation, acyl-CoA synthesis (M00086)
GABA biosynthesis, eukaryotes, putrescine => GABA (M00135)
C1-unit interconversion, eukaryotes (M00141)
N-glycan precursor biosynthesis (M00055)
Glycosaminoglycan biosynthesis, linkage tetrasaccharide (M00057)
Glycosaminoglycan biosynthesis, chondroitin sulfate backbone (M00058)
Glycosaminoglycan biosynthesis, heparan sulfate backbone (M00059)
Tyrosine degradation, tyrosine => homogentisate (M00044)
NADH dehydrogenase (ubiquinone) Fe-S protein/flavoprotein complex, mitochondria (M00143)
Succinate dehydrogenase (ubiquinone) (M00148)
Citrate cycle, first carbon oxidation, oxaloacetate => 2-oxoglutarate (M00010)
Citrate cycle, second carbon oxidation, 2-oxoglutarate => oxaloacetate (M00011)
Glycolysis, core module involving three-carbon compounds (M00002)
Gluconeogenesis, oxaloacetate => fructose-6P (M00003)
Pentose phosphate pathway (Pentose phosphate cycle) (M00004)
PRPP biosynthesis, ribose-5P => PRPP (M00005)
Pentose phosphate pathway, oxidative phase, glucose-6P => ribulose-5P (M00006)
Glycolysis (Embden-Meyerhof pathway), glucose => pyruvate (M00001)
Glutathione biosynthesis, glutamate => glutathione (M00118)
Fatty acid elongation in endoplasmic reticulum (M00415)
Pentose phosphate pathway, non-oxidative phase, fructose-6P => ribose-5P (M00007)
Malonate semialdehyde pathway, propanoyl-CoA => acetyl-CoA (M00013)
Glucuronate pathway (uronate pathway) (M00014)
Proline biosynthesis, glutamate => proline (M00015)
Coenzyme A biosynthesis, pantothenate => CoA (M00120)
C5 isoprenoid biosynthesis, mevalonate pathway (M00095)
Acylglycerol degradation (M00098)
Sphingosine biosynthesis (M00099)
Sphingosine degradation (M00100)
UDP-Glc biosynthesis, Glc => UDP-Glc (M00549)
Glycine cleavage system (M00621)
Galactose degradation, Leloir pathway, galactose => alpha-D-glucose-1P (M00632)
UDP-Gal biosynthesis, Gal => UDP-Gal (M00554)
N-glycosylation by oligosaccharyltransferase (M00072)
N-glycan precursor trimming (M00073)
V-type ATPase, eukaryotes (M00160)
Heparan sulfate degradation (M00078)
Fatty acid biosynthesis, initiation (M00082)
Fatty acid biosynthesis, elongation (M00083)
Fatty acid elongation in mitochondria (M00085)
beta-Oxidation (M00087)
Triacylglycerol biosynthesis (M00089)
Phosphatidylethanolamine (PE) biosynthesis, ethanolamine => PE (M00092)
Ceramide biosynthesis (M00094)
Heme biosynthesis, animals and fungi, glycine => heme (M00868)
Tetrahydrobiopterin biosynthesis, GTP => BH4 (M00842)
Glycogen degradation, glycogen => glucose-6P (M00855)
Lipoic acid biosynthesis, eukaryotes, octanoyl-ACP => dihydrolipoyl-H (M00882)
Lipoic acid biosynthesis, animals and bacteria, octanoyl-ACP => dihydrolipoyl-H => dihydrolipoyl-E2 (M00883)
Molybdenum cofactor biosynthesis, GTP => molybdenum cofactor (M00880)
UDP-GlcNAc biosynthesis, eukaryotes, Fru-6P => UDP-GlcNAc (M00892)
Pyrimidine deoxyribonucleotide biosynthesis, UDP => dTTP (M00938)
Proline degradation, proline => glutamate (M00970)
Proline metabolism (M00972)
Guanine ribonucleotide degradation, GMP => Urate (M00959)
Adenine ribonucleotide degradation, AMP => Urate (M00958)
GDP-L-Fuc biosynthesis, GDP-Man => GDP-L-Fuc (M01016)
GPI-anchor remodeling (M00983)
Molting hormone biosynthesis, insects, 2,22,25-trideoxyecdysone => ecdysone => 20-hydroxyecdysone (M01013)
UDP-GlcNAc biosynthesis, GlcNAc => UDP-GlcNAc (M01003)
GDP-Man biosynthesis, Man => GDP-Man (M01015)
Juvenile hormone biosynthesis, insects, farnesyl-PP => juvenile hormone III (M01047)
